Xanthomonas_axonopodis_pv__manihotis_str__CIO151_SEED_model (davidoctaviobotero/Xpm_metabolic_model): Propanoate metabolism
Organism: Xanthomonas axonopodis
12 reactions and 10 genes.
The model file names no subsystems; reactions are grouped by the subsystem or pathway that their identifiers have in BiGG, VMH, KEGG or MetaCyc, so a group may be only a fragment of its pathway.

- Methylisocitrate <-> Pyruvate + Succinate in the cytosol_0. 2S 3R 3 hydroxybutane 1 2 3 tricarboxylate pyruvate lyase succinate forming (EC 4.1.3.30), encoded by fig|1185660.4.peg.1153.
- Pyruvate + Malonyl-CoA <-> Acetyl-CoA + Oxaloacetate in the cytosol_0. Malonyl CoA pyruvate carboxytransferase (EC 2.1.3.1), encoded by fig|1185660.4.peg.3128.
- Pyruvate + D-methylmalonyl-CoA <-> Oxaloacetate + Propionyl-CoA in the cytosol_0. (S)-2-Methyl-3-oxopropanoyl-CoA:pyruvate carboxyltransferase (EC 2.1.3.1), encoded by fig|1185660.4.peg.3128.
- H2O + Oxaloacetate + Propionyl-CoA -> CoA + H+ + 2-Methylcitrate in the cytosol_0. propanoyl CoA oxaloacetate C propanoyltransferase thioester hydrolysing 1 carboxyethyl forming (EC 2.3.3.5, 4.1.3.31), encoded by fig|1185660.4.peg.1154 or fig|1185660.4.peg.241.
- 2-Methylcitrate <-> H2O + cis-2-Methylaconitate in the cytosol_0. 2-Hydroxybutane-1,2,3-tricarboxylate hydro-lyase (EC 4.2.1.79), encoded by fig|1185660.4.peg.1155.
- Methylisocitrate <-> H2O + cis-2-Methylaconitate in the cytosol_0. (2S,3R)-3-Hydroxybutane-1,2,3-tricarboxylate hydro-lyase (EC 4.2.1.99), encoded by fig|1185660.4.peg.1925.
- ATP + CoA + Propionate <-> ADP + Phosphate + Propionyl-CoA in the cytosol_0. Propanoate:CoA ligase (ADP-forming) (EC 6.2.1.13), encoded by unknown gene and fig|1185660.4.peg.4012.
- NADP + CoA + 3-Oxopropanoate <-> NADPH + H+ + Malonyl-CoA in the cytosol_0. 3 oxopropanoate NADP oxidoreductase CoA malonylating (EC 1.2.1.-, 1.2.1.18, 1.2.1.75), encoded by fig|1185660.4.peg.2630.
- PPi + Propionyladenylate -> ATP + Propionate in the cytosol_0. ATP propanoate adenylyltransferase (EC 6.2.1.1, 6.2.1.17), encoded by fig|1185660.4.peg.4012.
- CoA + Propionyladenylate -> AMP + H+ + Propionyl-CoA in the cytosol_0. Propionyladenylate CoA propionyltransferase (EC 6.2.1.1, 6.2.1.17), encoded by fig|1185660.4.peg.4012.
- H2O + D-methylmalonyl-CoA <-> CoA + H+ + Methylmalonate in the cytosol_0. (S)-Methylmalonyl-CoA hydrolase (EC 3.1.2.17), encoded by fig|1185660.4.peg.4235.
- NAD + 2-Hydroxybutyrate <-> NADH + H+ + 2-Oxobutyrate in the cytosol_0. 2-Hydroxybutyrate:NAD+ oxidoreductase (EC 1.1.1.27), encoded by fig|1185660.4.peg.109.